Bacillus anthracis str. 'Ames Ancestor' (ModelSEED/ProjectNotebooks): Glycolysis / Gluconeogenesis
Organism: Bacillus anthracis str. 'Ames Ancestor'
22 reactions and 30 genes.
The model file names no subsystems; reactions are grouped by the subsystem or pathway that their identifiers have in BiGG, VMH, KEGG or MetaCyc, so a group may be only a fragment of its pathway.

reaction | equation | compartment | EC | gene rule | PMID
Ethanol:NAD+ oxidoreductase | NAD + Ethanol ⇌ Acetaldehyde + NADH + H+ | cytosol | 1.1.1.1, 1.1.1.71 | peg_1041 or peg_4552 or peg_2744 | -
rxn00544 | TPP + Acetaldehyde ⇌ 2-Hydroxyethyl-ThPP | cytosol | 4.1.1.1 | peg_2596 | -
2-(alpha-Hydroxyethyl)thiamine diphosphate:lipoamide | 2-Hydroxyethyl-ThPP + Lipoamide ⇌ TPP + S-Acetyldihydrolipoamide | cytosol | 1.2.4.1 | peg_4154 and peg_4155 | -
pyruvate:thiamin diphosphate acetaldehydetransferase | TPP + H+ + Pyruvate → 2-Hydroxyethyl-ThPP + CO2 | cytosol | 1.2.4.1, 2.2.1.6, 4.1.1.1 | peg_4154 or peg_4155 or peg_2003 or peg_2596 or peg_1115 | -
acetyl-CoA:enzyme N6-(dihydrolipoyl)lysine S-acetyltransferase | Acetyl-CoA + Dihydrolipoamide ⇌ S-Acetyldihydrolipoamide + CoA | cytosol | 2.3.1.12 | peg_4153 or peg_2858 | -
Acetaldehyde:NAD+ oxidoreductase | NAD + Acetaldehyde + H2O → NADH + 2 H+ + Acetate | cytosol | 1.2.1.3, 1.2.1.5 | peg_1500 or peg_3613 | -
Acetate:CoA ligase (AMP-forming) | ATP + CoA + H+ + Acetate ⇌ AMP + PPi + Acetyl-CoA | cytosol | 6.2.1.1 | peg_4847 | -
Salicin 6-phosphate glucohydrolase | Salicin-6P + H2O ⇌ beta-D-Glucose 6-phosphate + Saligenin | cytosol | 3.2.1.86 | peg_5343 | -
Arbutin 6-phosphate glucohydrolase | Arbutin-6P + H2O ⇌ beta-D-Glucose 6-phosphate + Quinol | cytosol | 3.2.1.86 | peg_5343 | -
beta-D-Glucose 6-phosphate ketol-isomerase | beta-D-Glucose 6-phosphate ⇌ D-fructose-6-phosphate | cytosol | 5.3.1.9 | peg_5050 | -
alpha-D-Glucose 6-phosphate ketol-isomerase | D-glucose-6-phosphate ⇌ beta-D-Glucose 6-phosphate | cytosol | 5.1.3.15, 5.3.1.9 | peg_5050 | -
ATP:D-glucose 6-phosphotransferase | ATP + beta-D-Glucose ⇌ beta-D-Glucose 6-phosphate + ADP | cytosol | 2.7.1.1, 2.7.1.2 | peg_4446 | -
2-Phospho-D-glycerate hydro-lyase | 2-Phospho-D-glycerate ⇌ Phosphoenolpyruvate + H2O | cytosol | 4.2.1.11 | peg_5272 | -
ATP:pyruvate O2-phosphotransferase | ATP + Pyruvate ⇌ Phosphoenolpyruvate + ADP | cytosol | 2.7.1.40 | peg_3402 or peg_4780 | -
2-Phospho-D-glycerate 2,3-phosphomutase | 2-Phospho-D-glycerate ⇌ 3-Phosphoglycerate | cytosol | 5.4.2.1, 5.4.2.11, 5.4.2.12 | peg_2598 or peg_5273 | -
D-glyceraldehyde 3-phosphate:NADP+ oxidoreductase | NADP + Glyceraldehyde3-phosphate + H2O ⇌ NADPH + 3-Phosphoglycerate + 2 H+ | cytosol | 1.2.1.9 | peg_1101 | -
ATP:3-phospho-D-glycerate 1-phosphotransferase | ATP + 3-Phosphoglycerate + H+ ⇌ 1,3-Bisphospho-D-glycerate + ADP | cytosol | 2.7.2.3 | peg_5275 | -
D-Glyceraldehyde-3-phosphate:NADP+ oxidoreductase(phosphorylating) | NADPH + 1,3-Bisphospho-D-glycerate → NADP + Glyceraldehyde3-phosphate + Phosphate | cytosol | 1.2.1.13, 1.2.1.59 | peg_4764 | -
D-Glyceraldehyde-3-phosphate:NAD+ oxidoreductase(phosphorylating) | NAD + Glyceraldehyde3-phosphate + Phosphate ⇌ 1,3-Bisphospho-D-glycerate + NADH | cytosol | 1.2.1.12, 1.2.1.59 | peg_5276 | -
D-Glyceraldehyde-3-phosphate ketol-isomerase | Glyceraldehyde3-phosphate ⇌ Glycerone-phosphate | cytosol | 5.3.1.1 | peg_5274 | -
(S)-Lactate:NAD+ oxidoreductase | NAD + L-Lactate ⇌ NADH + H+ + Pyruvate | cytosol | 1.1.1.27 | peg_2067 or peg_5045 or peg_5153 | -
ATP:oxaloacetate carboxy-lyase (transphosphorylating) | ATP + H+ + Oxaloacetate → Phosphoenolpyruvate + ADP + CO2 | cytosol | 4.1.1.49 | peg_4947 | -